Propanoate metabolism in Lactiplantibacillus plantarum
Subsystem of Lactobacillus plantarum strain Nizo1837 (Tjmoutinho/Lactobacillus), a genome-scale metabolic model of Lactiplantibacillus plantarum. It holds 8 reactions and 14 genes.
The model file names no subsystems; reactions are grouped by the subsystem or pathway that their identifiers have in BiGG, VMH, KEGG or MetaCyc, so a group may be only a fragment of its pathway.

1. (S)-2-Methyl-3-oxopropanoyl-CoA:pyruvate carboxyltransferase (rxn00678_c), EC 2.1.3.1
   Pyruvate + D-methylmalonyl-CoA ⇌ Oxaloacetate + Propionyl-CoA  (cytosol)
   Genes: 1590_._264_._peg_._1333

2. Malonyl-CoA:pyruvate carboxytransferase (rxn00258_c), EC 2.1.3.1
   Pyruvate + Malonyl-CoA ⇌ Acetyl-CoA + Oxaloacetate  (cytosol)
   Genes: 1590_._264_._peg_._1333

3. propanoyl-CoA:formate C-propanoyltransferase (rxn04794_c), EC 2.3.1.-, 2.3.1.54
   CoA + 2-Oxobutyrate ⇌ Formate + Propionyl-CoA  (cytosol)
   Genes: 1590_._264_._peg_._1177 or 1590_._264_._peg_._1248

4. propanoyl-CoA:phosphate propanoyltransferase (rxn00670_c), EC 2.3.1.-, 2.3.1.222, 2.3.1.8
   Phosphate + Propionyl-CoA ⇌ CoA + Propionyl phosphate  (cytosol)
   Genes: 1590_._264_._peg_._2509

5. ATP:propanoate phosphotransferase (rxn00985_c), EC 2.7.2.1, 2.7.2.15
   ATP + Propionate ⇌ ADP + Propionyl phosphate  (cytosol)
   Genes: 1590_._264_._peg_._3251 or 1590_._264_._peg_._427 or 1590_._264_._peg_._511

6. 3-oxopropanoate:NADP+ oxidoreductase (CoA-malonylating) (rxn00532_c), EC 1.2.1.-, 1.2.1.18, 1.2.1.75
   NADP + CoA + 3-Oxopropanoate ⇌ NADPH + H+ + Malonyl-CoA  (cytosol)
   Genes: 1590_._264_._peg_._1225

7. Propane-1,3-diol:NAD+ 1-oxidoreductase (rxn01710_c), EC 1.1.1.1, 1.1.1.202
   NADH + H+ + Propanal ⇌ NAD + Optal  (cytosol)
   Genes: 1590_._264_._peg_._2266

8. 2-Hydroxybutyrate:NAD+ oxidoreductase (rxn00741_c), EC 1.1.1.27
   NAD + 2-Hydroxybutyrate ⇌ NADH + H+ + 2-Oxobutyrate  (cytosol)
   Genes: 1590_._264_._peg_._1013 or 1590_._264_._peg_._147 or 1590_._264_._peg_._1957 or 1590_._264_._peg_._810 or 1590_._264_._peg_._961